AGORA2 Salmonella enterica subsp enterica serovar Enteritidis str CDC 2010K 1543: Plant polysaccharide degradation
Organism: Salmonella enterica subsp enterica serovar Enteritidis str CDC 2010K 1543
3 reactions and 1 gene.

1. a-galactosidase (melibiose) (GALS3), EC 3.2.1.22
   Water + Melibiose → D-Galactose + D-glucose  (cytosol)
   Genes: SEEE1543_RS41380
   MetaNetX MNXR93706

2. a-galactosidase (stachyose) (STYSGH), EC 3.2.1.22
   Water + Stachyose ⇌ D-Galactose + Raffinose  (cytosol)
   Genes: SEEE1543_RS41380
   MetaNetX MNXR35877

3. Raffinose galactohydrolase (RAFGH), EC 3.2.1.22
   Water + Raffinose → D-Galactose + Sucrose  (cytosol)
   Genes: SEEE1543_RS41380
   MetaNetX MNXR32322